AraGEM2010_copy (LucianaMartins26/DielModels): Citrate cycle (TCA cycle)
Organism: Arabidopsis thaliana
36 reactions and 31 genes.
The model file names no subsystems; reactions are grouped by the subsystem or pathway that their identifiers have in BiGG, VMH, KEGG or MetaCyc, so a group may be only a fragment of its pathway.

1. malate dehydrogenase, cytosolic, putative (R00342_c_Day)
   NAD+ + (S)-Malate_c ⇌ H+_c + NADH + Oxaloacetate_c  (c_Day)
   Genes: c-NAD-MDH1 [AT1G04410] or mMDH1 [AT1G53240] or PMDH1 [AT2G22780] or mMDH2 [AT3G15020] or MDH [AT3G47520] or PMDH2 [AT5G09660] or c-NAD-MDH2 [AT5G43330] or c-NAD-MDH3 [AT5G56720] or AT5G58330

2. malate dehydrogenase [NAD], mitochondrial (R00342_m_Day)
   NAD+ + (S)-Malate_m ⇌ H+_m + NADH + Oxaloacetate_m  (m_Day)
   Genes: c-NAD-MDH1 [AT1G04410] or mMDH1 [AT1G53240] or PMDH1 [AT2G22780] or mMDH2 [AT3G15020] or MDH [AT3G47520] or PMDH2 [AT5G09660] or c-NAD-MDH2 [AT5G43330] or c-NAD-MDH3 [AT5G56720] or AT5G58330

3. isocitrate dehydrogenase subunit 2 / NAD+ isocitrate dehydrogenase subunit 2, mitochondrial (R00709_m_Day)
   Isocitrate + NAD+ ⇌ 2-Oxoglutarate_m + CO2_m + H+_m + NADH  (m_Day)

4. 2-oxoglutarate dehydrogenase E1 component, putative / oxoglutarate decarboxylase, putative / alpha-ketoglutaric dehydrogenase, putative (R00621_m_Day)
   2-Oxoglutarate_m + Thiamin diphosphate_m → 3-Carboxy-1-hydroxypropyl-ThPP + CO2_m  (m_Day)
   Genes: AT3G55410 or AT5G65750

5. 2-oxoglutarate dehydrogenase E1 component, putative / oxoglutarate decarboxylase, putative / alpha-ketoglutaric dehydrogenase, putative (R03316N_m_Day)
   3-Carboxy-1-hydroxypropyl-ThPP + Enzyme N6-(lipoyl)lysine → Thiamin diphosphate_m + [Dihydrolipoyllysine-residue succinyltransferase]S-succinyldihydrolipoyllysine  (m_Day)
   Genes: AT3G55410 or AT5G65750

6. 2-oxoacid dehydrogenase family protein (R02570N_m_Day)
   Succinyl-CoA ⇌ CoA_m + [Dihydrolipoyllysine-residue succinyltransferase]S-succinyldihydrolipoyllysine  (m_Day)
   Genes: AT4G26910 or AT5G55070

7. succinyl-CoA synthetase (R00405_m_Day)
   ATP_m + CoA_m + Succinate_m ⇌ ADP_m + Orthophosphate_m + Succinyl-CoA  (m_Day)
   Genes: AT2G20420 or AT5G08300 or AT5G23250

8. 2-oxoglutarate synthase (R01197_m_Day)
   CO2_m + Reduced ferredoxin + Succinyl-CoA → 2-Oxoglutarate_m + CoA_m + Oxidized ferredoxin  (m_Day)

9. citrate synthase, mitochondrial, putative (R00351_m_Day)
   Acetyl-CoA + H2O_m + Oxaloacetate_m → Citrate_m + CoA_m  (m_Day)

10. malate dehydrogenase, glyoxysomal, putative (R00342_x_Day)
   NAD+_x + (S)-Malate_x ⇌ H+_x + NADH_x + Oxaloacetate_x  (x_Day)
   Genes: c-NAD-MDH1 [AT1G04410] or mMDH1 [AT1G53240] or PMDH1 [AT2G22780] or mMDH2 [AT3G15020] or MDH [AT3G47520] or PMDH2 [AT5G09660] or c-NAD-MDH2 [AT5G43330] or c-NAD-MDH3 [AT5G56720] or AT5G58330

11. citrate synthase, glyoxysomal, putative (R00351_x_Day)
   Acetyl-CoA + H2O_x + Oxaloacetate_x → Citrate_x + CoA_x  (x_Day)

12. aconitate hydratase, cytoplasmic, putative / citrate hydro-lyase/aconitase, putative (R01325_x_Day)
   Citrate_x ⇌ H2O_x + cis-Aconitate  (x_Day)

13. aconitate hydratase, cytoplasmic, putative / citrate hydro-lyase/aconitase, putative (R01900_x_Day)
   H2O_x + cis-Aconitate ⇌ Isocitrate_x  (x_Day)
   Genes: ACO3 [AT2G05710] or ACO2 [AT4G26970] or ACO1 [AT4G35830]

14. malate dehydrogenase [NAD], chloroplast (MDH) (R00342_p_Day)
   NAD+ + (S)-Malate_p ⇌ H+_p + NADH + Oxaloacetate_p  (p_Day)
   Genes: c-NAD-MDH1 [AT1G04410] or mMDH1 [AT1G53240] or PMDH1 [AT2G22780] or mMDH2 [AT3G15020] or MDH [AT3G47520] or PMDH2 [AT5G09660] or c-NAD-MDH2 [AT5G43330] or c-NAD-MDH3 [AT5G56720] or AT5G58330

15. ATP-citrate synthase, putative / ATP-citrate (pro-S-)-lyase, putative / citrate cleavage enzyme, putative (R00352_c_Day)
   ATP_c + Citrate_c + CoA_c → ADP_c + Acetyl-CoA + Orthophosphate_c + Oxaloacetate_c  (c_Day)
   Genes: ACLA-3 [AT1G09430] or ACLA-1 [AT1G10670] or ACLA-2 [AT1G60810] or ACLB-1 [AT3G06650] or ACLB-2 [AT5G49460]

16. fumarate hydratase, putative / fumarase, putative (R01082_m_Day)
   (S)-Malate_m ⇌ Fumarate + H2O_m  (m_Day)
   Genes: FUM1 [AT2G47510] or FUM2 [AT5G50950]

17. succinate dehydrogenase [ubiquinone] flavoprotein subunit, mitochondrial, putative / flavoprotein subunit of complex II, putative (R02164_p_Day)
   Succinate + Ubiquinone ⇌ Fumarate + Ubiquinol  (p_Day)
   Genes: SDH1-2 [AT2G18450] or SDH2-1 [AT3G27380] or SDH2-2 [AT5G40650] or SDH2-3 [AT5G65165] or SDH1-1 [AT5G66760]

18. pyruvate carboxylase (R00344_c_Day)
   ATP_c + HCO3- + Pyruvate_c → ADP_c + Orthophosphate_c + Oxaloacetate_c  (c_Day)

19. malate dehydrogenase, cytosolic, putative (R00342_c_Night)
   NAD+ + (S)-Malate_c ⇌ H+_c + NADH + Oxaloacetate_c  (c_Night)
   Genes: c-NAD-MDH1 [AT1G04410] or mMDH1 [AT1G53240] or PMDH1 [AT2G22780] or mMDH2 [AT3G15020] or MDH [AT3G47520] or PMDH2 [AT5G09660] or c-NAD-MDH2 [AT5G43330] or c-NAD-MDH3 [AT5G56720] or AT5G58330

20. malate dehydrogenase [NAD], mitochondrial (R00342_m_Night)
   NAD+ + (S)-Malate_m ⇌ H+_m + NADH + Oxaloacetate_m  (m_Night)
   Genes: c-NAD-MDH1 [AT1G04410] or mMDH1 [AT1G53240] or PMDH1 [AT2G22780] or mMDH2 [AT3G15020] or MDH [AT3G47520] or PMDH2 [AT5G09660] or c-NAD-MDH2 [AT5G43330] or c-NAD-MDH3 [AT5G56720] or AT5G58330

21. isocitrate dehydrogenase subunit 2 / NAD+ isocitrate dehydrogenase subunit 2, mitochondrial (R00709_m_Night)
   Isocitrate + NAD+ ⇌ 2-Oxoglutarate_m + CO2_m + H+_m + NADH  (m_Night)

22. 2-oxoglutarate dehydrogenase E1 component, putative / oxoglutarate decarboxylase, putative / alpha-ketoglutaric dehydrogenase, putative (R00621_m_Night)
   2-Oxoglutarate_m + Thiamin diphosphate_m → 3-Carboxy-1-hydroxypropyl-ThPP + CO2_m  (m_Night)
   Genes: AT3G55410 or AT5G65750

23. 2-oxoglutarate dehydrogenase E1 component, putative / oxoglutarate decarboxylase, putative / alpha-ketoglutaric dehydrogenase, putative (R03316N_m_Night)
   3-Carboxy-1-hydroxypropyl-ThPP + Enzyme N6-(lipoyl)lysine → Thiamin diphosphate_m + [Dihydrolipoyllysine-residue succinyltransferase]S-succinyldihydrolipoyllysine  (m_Night)
   Genes: AT3G55410 or AT5G65750

24. 2-oxoacid dehydrogenase family protein (R02570N_m_Night)
   Succinyl-CoA ⇌ CoA_m + [Dihydrolipoyllysine-residue succinyltransferase]S-succinyldihydrolipoyllysine  (m_Night)
   Genes: AT4G26910 or AT5G55070

25. succinyl-CoA synthetase (R00405_m_Night)
   ATP_m + CoA_m + Succinate_m ⇌ ADP_m + Orthophosphate_m + Succinyl-CoA  (m_Night)
   Genes: AT2G20420 or AT5G08300 or AT5G23250

26. 2-oxoglutarate synthase (R01197_m_Night)
   CO2_m + Reduced ferredoxin + Succinyl-CoA → 2-Oxoglutarate_m + CoA_m + Oxidized ferredoxin  (m_Night)

27. citrate synthase, mitochondrial, putative (R00351_m_Night)
   Acetyl-CoA + H2O_m + Oxaloacetate_m → Citrate_m + CoA_m  (m_Night)

28. malate dehydrogenase, glyoxysomal, putative (R00342_x_Night)
   NAD+_x + (S)-Malate_x ⇌ H+_x + NADH_x + Oxaloacetate_x  (x_Night)
   Genes: c-NAD-MDH1 [AT1G04410] or mMDH1 [AT1G53240] or PMDH1 [AT2G22780] or mMDH2 [AT3G15020] or MDH [AT3G47520] or PMDH2 [AT5G09660] or c-NAD-MDH2 [AT5G43330] or c-NAD-MDH3 [AT5G56720] or AT5G58330

29. citrate synthase, glyoxysomal, putative (R00351_x_Night)
   Acetyl-CoA + H2O_x + Oxaloacetate_x → Citrate_x + CoA_x  (x_Night)

30. aconitate hydratase, cytoplasmic, putative / citrate hydro-lyase/aconitase, putative (R01325_x_Night)
   Citrate_x ⇌ H2O_x + cis-Aconitate  (x_Night)

31. aconitate hydratase, cytoplasmic, putative / citrate hydro-lyase/aconitase, putative (R01900_x_Night)
   H2O_x + cis-Aconitate ⇌ Isocitrate_x  (x_Night)
   Genes: ACO3 [AT2G05710] or ACO2 [AT4G26970] or ACO1 [AT4G35830]

32. malate dehydrogenase [NAD], chloroplast (MDH) (R00342_p_Night)
   NAD+ + (S)-Malate_p ⇌ H+_p + NADH + Oxaloacetate_p  (p_Night)
   Genes: c-NAD-MDH1 [AT1G04410] or mMDH1 [AT1G53240] or PMDH1 [AT2G22780] or mMDH2 [AT3G15020] or MDH [AT3G47520] or PMDH2 [AT5G09660] or c-NAD-MDH2 [AT5G43330] or c-NAD-MDH3 [AT5G56720] or AT5G58330

33. ATP-citrate synthase, putative / ATP-citrate (pro-S-)-lyase, putative / citrate cleavage enzyme, putative (R00352_c_Night)
   ATP_c + Citrate_c + CoA_c → ADP_c + Acetyl-CoA + Orthophosphate_c + Oxaloacetate_c  (c_Night)
   Genes: ACLA-3 [AT1G09430] or ACLA-1 [AT1G10670] or ACLA-2 [AT1G60810] or ACLB-1 [AT3G06650] or ACLB-2 [AT5G49460]

34. fumarate hydratase, putative / fumarase, putative (R01082_m_Night)
   (S)-Malate_m ⇌ Fumarate + H2O_m  (m_Night)
   Genes: FUM1 [AT2G47510] or FUM2 [AT5G50950]

35. succinate dehydrogenase [ubiquinone] flavoprotein subunit, mitochondrial, putative / flavoprotein subunit of complex II, putative (R02164_p_Night)
   Succinate + Ubiquinone ⇌ Fumarate + Ubiquinol  (p_Night)
   Genes: SDH1-2 [AT2G18450] or SDH2-1 [AT3G27380] or SDH2-2 [AT5G40650] or SDH2-3 [AT5G65165] or SDH1-1 [AT5G66760]

36. pyruvate carboxylase (R00344_c_Night)
   ATP_c + HCO3- + Pyruvate_c → ADP_c + Orthophosphate_c + Oxaloacetate_c  (c_Night)